61171.0 (lanl/friendlyNets): Propanoate metabolism
Organism: Holdemania filiformis
3 reactions and 6 genes.
The model file names no subsystems; reactions are grouped by the subsystem or pathway that their identifiers have in BiGG, VMH, KEGG or MetaCyc, so a group may be only a fragment of its pathway.

1. propanoyl-CoA:formate C-propanoyltransferase (rxn04794_c0), EC 2.3.1.-, 2.3.1.54
   2-Oxobutyrate + CoA ⇌ Formate + Propionyl-CoA  (cytosol)
   Genes: WP_006061093.1 or WP_006061091.1

2. Propane-1,3-diol:NAD+ 1-oxidoreductase (rxn01710_c0), EC 1.1.1.1, 1.1.1.202
   Propanal + NADH + H+ ⇌ Optal + NAD  (cytosol)
   Genes: WP_270191390.1 or WP_270190562.1

3. 2-oxobutanoate:ferredoxin 2-oxidoreductase (CoA-propanoylating) (rxn14178_c0), EC 1.2.7.1, 1.2.7.2
   CoA + 2-Oxobutyrate + 2 Oxidizedferredoxin → CO2 + H+ + Propionyl-CoA + 2 Reducedferredoxin  (cytosol)
   Genes: WP_270190663.1 or WP_270190662.1 or WP_270190663.1 or WP_270190662.1